One subsystem of Gut microbiome atlas model msp_0655, a genome-scale metabolic model of [Ruminococcus] sp. 2789STDY5608817 / [Eubacterium] sp. 2789STDY5834872 (metagenomic species pangenome msp_0655): 3 reactions.
The model file names no subsystems; reactions are grouped by the subsystem or pathway that their identifiers have in BiGG, VMH, KEGG or MetaCyc, so a group may be only a fragment of its pathway.

1. 4-Methylbenzyl alcohol:NAD+ oxidoreductase, EC 1.1.1.90
   NAD + 4-Tolylcarbinol ⇌ NADH + H+ + p-Tolualdehyde  (cytosol)

2. Benzyl alcohol dehydrogenase, EC 1.1.1.90
   NAD + 3-methylbenzylalcohol ⇌ NADH + H+ + m-Tolualdehyde  (cytosol)

3. rxn03650, EC 1.1.1.90
   NAD + 2-Methylbenzyl alcohol ⇌ NADH + H+ + o-Tolualdehyde  (cytosol)

Subsystem: Xylene degradation